lane122s000605_bin.1.o (franciscozorrilla/soil_auxo): Transport, extracellular
Organism: an organism or community that the file does not name
23 reactions and 8 genes.
The model file names no subsystems; reactions are grouped by the subsystem or pathway that their identifiers have in BiGG, VMH, KEGG or MetaCyc, so a group may be only a fragment of its pathway.

reaction | equation | compartment | EC | gene rule | PMID
Acetaldehyde reversible transport | Acetaldehyde [extracellular space] <-> Acetaldehyde [cytosol] | several | - | none (spontaneous) | -
L arganine reversible transport via proton symport | L-Arginine [extracellular space] + H+ [extracellular space] -> L-Arginine [cytosol] + H+ [cytosol] | several | - | k141_95389_flag_1_multi_7_0000_len_16429_18 | -
Biotin uptake | Biotin [extracellular space] + H+ [extracellular space] -> Biotin [cytosol] + H+ [cytosol] | several | - | k141_53669_flag_0_multi_4_9950_len_9712_8 | -
Benzoate transport (diffusion) | Benzoate [extracellular space] <-> Benzoate [cytosol] | several | - | none (spontaneous) | -
Choline transport via proton symport | Choline [extracellular space] + H+ [extracellular space] -> Choline [cytosol] + H+ [cytosol] | several | - | - | -
CO2 transporter via diffusion | CO2 [extracellular space] <-> CO2 [cytosol] | several | - | none (spontaneous) | -
Deoxycytidine transport in via proton symport | Deoxycytidine [extracellular space] + H+ [extracellular space] -> Deoxycytidine [cytosol] + H+ [cytosol] | several | - | k141_247446_flag_0_multi_5_0000_len_13075_9 | -
Glyceraldehyde facilitated diffusion | D-Glyceraldehyde [extracellular space] <-> D-Glyceraldehyde [cytosol] | several | - | k141_436364_flag_1_multi_7_0000_len_14795_18 | -
Glycerol transport via channel | Glycerol [cytosol] <-> Glycerol [extracellular space] | several | - | k141_436364_flag_1_multi_7_0000_len_14795_18 | -
H2O transport via diffusion | H2O [extracellular space] <-> H2O [cytosol] | several | - | none (spontaneous) | -
HMR 9638 | 4-Aminobutanal [cytosol] <-> 4-Aminobutanal [extracellular space] | several | - | - | -
L lysine reversible transport via proton symport | H+ [extracellular space] + L-Lysine [extracellular space] -> H+ [cytosol] + L-Lysine [cytosol] | several | - | - | -
NMN permease | NMN [extracellular space] -> NMN [cytosol] | several | - | - | -
Heme transport | Protoheme [extracellular space] <-> Protoheme [cytosol] | several | - | - | -
L-phenylalanine transport via diffusion (extracellular to cytosol) | L-Phenylalanine [extracellular space] <-> L-Phenylalanine [cytosol] | several | - | - | -
Phosphate reversible transport via symport | H+ [extracellular space] + Phosphate [extracellular space] -> H+ [cytosol] + Phosphate [cytosol] | several | - | k141_426764_flag_1_multi_9_0000_len_9715_5 or k141_71134_flag_1_multi_6_3145_len_7749_6 | -
Pantothenate reversible transport via proton symport | H+ [extracellular space] + (R)-Pantothenate [extracellular space] -> H+ [cytosol] + (R)-Pantothenate [cytosol] | several | - | k141_120376_flag_1_multi_7_2329_len_8463_1 | -
L proline reversible transport via proton symport | H+ [extracellular space] + L-Proline [extracellular space] -> H+ [cytosol] + L-Proline [cytosol] | several | - | k141_324138_flag_0_multi_7_0000_len_2276_2 | -
Spermidine transport in via proton antiport | H+ [extracellular space] + Spermidine [cytosol] -> H+ [cytosol] + Spermidine [extracellular space] | several | - | - | -
Uracil transport via facilated diffusion | Uracil [extracellular space] <-> Uracil [cytosol] | several | - | - | -
Urea transport via facilitate diffusion | Urea [extracellular space] <-> Urea [cytosol] | several | - | k141_436364_flag_1_multi_7_0000_len_14795_18 | -
Uridine transport in via proton symport | H+ [extracellular space] + Uridine [extracellular space] -> H+ [cytosol] + Uridine [cytosol] | several | - | k141_247446_flag_0_multi_5_0000_len_13075_9 | -
D xylose reversible transport | D-Xylose [extracellular space] <-> D-Xylose [cytosol] | several | - | - | -

Genes: k141_95389_flag_1_multi_7_0000_len_16429_18, k141_53669_flag_0_multi_4_9950_len_9712_8, k141_247446_flag_0_multi_5_0000_len_13075_9, k141_436364_flag_1_multi_7_0000_len_14795_18, k141_426764_flag_1_multi_9_0000_len_9715_5, k141_71134_flag_1_multi_6_3145_len_7749_6, k141_120376_flag_1_multi_7_2329_len_8463_1, k141_324138_flag_0_multi_7_0000_len_2276_2